Glycerophospholipid metabolism in Mycobacterium tuberculosis H37Rv
Subsystem of sMtb_sbml_2 (erolkavvas/iEK1011_materials), a genome-scale metabolic model of Mycobacterium tuberculosis H37Rv. It holds 13 reactions and 39 genes.

1. R01312 (LIPW), EC 3.1.4.3
   H+ + H2O + Phosphatidylcholine → 1,2-Diacyl-sn-glycerol + Choline phosphate  (cytoplasm)
   Genes: lipW or lipC or lipG or lipU or Rv1104 or Rv1105 or nlhH or lipI or lipO or lipL or Rv1755c or lipJ or lipD or lipT or lipM or plcC or plcB or plcA or mbtJ or lipP or lipQ or lipN or lipR or mesT or lipV or lipF or lipE

2. R01021 (CHOLP), EC 2.7.1.32
   ATP + Choline ⇌ ADP + Choline phosphate  (cytoplasm)
   Genes: Rv3817

3. R01470 (GLPQ1), EC 3.1.4.46
   H2O + sn-glycero-3-Phospoethanolamine ⇌ sn-Glycerol 3-phosphate + Ethanolamine  (cytoplasm)
   Genes: glpQ1 or glpQ2

4. R07376 (ETHA), EC 2.7.8.29
   L-Serine + Phosphatidylethanolamine ⇌ Phosphatidylserine + Ethanolamine  (cytoplasm)

5. R02055 (PSD), EC 4.1.1.65
   Phosphatidylserine → CO2 + Phosphatidylethanolamine  (cytoplasm)
   Genes: psd

6. PGSA3, EC 2.7.8.5
   sn-Glycerol 3-phosphate + CDP-diacylglycerol ⇌ CMP + Phosphatidylglycerophosphate  (cytoplasm)
   Genes: pgsA3

7. PG, EC 3.1.3.27
   H2O + Phosphatidylglycerophosphate → Orthophosphate + Phosphatidylglycerol  (cytoplasm)

8. R02030 (PGSA2), EC 2.7.8.5
   2 Phosphatidylglycerol → Glycerol + Cardiolipin  (cytoplasm)
   Genes: pgsA2

9. R00842 (GPSA), EC 1.1.1.94
   H+ + NADH + Glycerone phosphate ⇌ NAD+ + sn-Glycerol 3-phosphate  (cytoplasm)
   Genes: gpdA2 or gpdA1

10. R00841 (GL), EC 3.1.3.21
   H2O + sn-Glycerol 3-phosphate → Orthophosphate + Glycerol  (cytoplasm)
   Genes: Rv1692

11. CDSA, EC 2.7.7.41
   2 ADP + CTP + Phosphatidate ⇌ 2 ATP + H2O + CDP-diacylglycerol  (cytoplasm)
   Genes: cdsA

12. CDH, EC 3.6.1.26
   H2O + CDP-diacylglycerol ⇌ CMP + Phosphatidate  (cytoplasm)
   Genes: cdh

13. R02239 (DAG), EC 3.1.3.4, 3.1.3.81
   2 H+ + Propanoyl-CoA + 2 NADH + Phosphatidate → Orthophosphate + CoA + 2 NAD+ + 1,2-Diacyl-sn-glycerol  (cytoplasm)
   Genes: Rv2252

Genes: cdsA, pgsA3, pgsA2, lipW, lipC, lipG, lipU, Rv1104, Rv1105, nlhH, lipI, lipO, lipL, Rv1755c, lipJ, lipD, lipT, lipM, plcC, plcB, plcA, mbtJ, lipP, lipQ, lipN, lipR, mesT, lipV, lipF, lipE, glpQ1, glpQ2, Rv2252, cdh, gpdA2, gpdA1, psd, Rv3817, Rv1692